A KEGG organism pathway
Organism: Piscibacter tructae 9N8
Projected from a reference pathway through KEGG orthologs, so not all of it need apply to this organism.
Only part of this genome's gene assignments is listed here.

[Reactions]
L-Citrulline + L-Aspartate => N-(L-Arginino)succinate. ATP + L-Citrulline + L-Aspartate <=> AMP + Diphosphate + N-(L-Arginino)succinate (R01954, EC 6.3.4.5). Catalysed by argininosuccinate synthase: F9N8_14710.
D-Glyceraldehyde 3-phosphate <=> 3-Phospho-D-glyceroyl phosphate. D-Glyceraldehyde 3-phosphate + Orthophosphate + NAD+ <=> 3-Phospho-D-glyceroyl phosphate + NADH + H+ (R01061, EC 1.2.1.12). Catalysed by glyceraldehyde 3-phosphate dehydrogenase (phosphorylating): gap (F9N8_22270).
Phosphoenolpyruvate => Pyruvate. ATP + Pyruvate <=> ADP + Phosphoenolpyruvate (R00200, EC 2.7.1.40). Catalysed by pyruvate kinase: pykF (F9N8_00210).
L-Threonine => 2-Oxobutanoate. L-Threonine <=> 2-Oxobutanoate + Ammonia (R00996, EC 4.3.1.19). Catalysed by threonine dehydratase: ilvA (F9N8_03160).
L-Methionine => S-Adenosyl-L-methionine. Orthophosphate + Diphosphate + S-Adenosyl-L-methionine <=> ATP + L-Methionine + H2O (R00177, EC 2.5.1.6). Catalysed by S-adenosylmethionine synthetase: metK (F9N8_15550).
S-Adenosyl-L-homocysteine => S-Ribosyl-L-homocysteine. S-Adenosyl-L-homocysteine + H2O <=> S-Ribosyl-L-homocysteine + Adenine (R00194, EC 3.2.2.9). Catalysed by adenosylhomocysteine nucleosidase: F9N8_13790.
L-Serine => Pyruvate. L-Serine <=> Pyruvate + Ammonia (R00220, EC 4.3.1.19). Catalysed by threonine dehydratase: ilvA.

This pathway is Biosynthesis of amino acids - Piscibacter tructae 9N8.
KEGG pathway ptra01230
Class: Pathway map
